VYCS01-draft (chinnyy/Gapseq_sponge_MAGs): tetrapyrrole biosynthesis I (from glutamate)
Organism: an organism or community that the file does not name
3 reactions and 4 genes.

- H2O + 4 Porphobilinogen → 4 NH3 + Hydroxymethylbilane in the cytosol. porphobilinogen:(4-[2-carboxyethyl]-3-[carboxymethyl]pyrrol-2-yl)methyltransferase (hydrolysing) (EC 2.5.1.61, 4.3.1.8), encoded by contig_1_846751_847554. KEGG R00084; MetaNetX MNXR100658.
- 5-Aminolevulinate ⇌ L-Glutamate1-semialdehyde in the cytosol. (S)-4-Amino-5-oxopentanoate 4,5-aminomutase (EC 5.4.3.8), encoded by contig_1_845362_846612 or contig_1_999116_997953. KEGG R02272; MetaNetX MNXR99850.
- H+ + NADPH + L-Glutamyl-tRNA-Glu → NADP + L-Glutamate1-semialdehyde + tRNA-Glu in the cytosol. L-glutamate-semialdehyde: NADP+ oxidoreductase(L-glutamyl-tRNA(Glu)-forming) (EC 1.2.1.70), encoded by contig_1_822861_823889. KEGG R04109; MetaNetX MNXR100294.